AGORA2 Actinobacillus pleuropneumoniae serovar 4 str M62: Lysine metabolism
Organism: Actinobacillus pleuropneumoniae serovar 4 str M62
15 reactions and 19 genes.

reaction | equation | compartment | EC | gene rule | PMID
Lysine biosynthesis AAA pathway 2/AcetylCoA to Lysine | N2-Acetyl-L-aminoadipyl-delta-phosphate + NADPH -> N2-Acetyl-L-aminoadipate semialdehyde + NADP+ + phosphate | cytosol | - | APPSER4_RS06070 or APPSER4_RS00105 or DRF63_RS06660 or WP_005603169.1 | -
N2-(D-1-carboxylethyl)-L-lysine:NADP+ oxidoreductase (L-lysine-forming) | H2O + Lysopine + NADP+ <-> H+ + L-lysine + NADPH + Pyruvate | cytosol | - | APPSER4_RS00885 or WP_005603373.1 | -
Lysine 2,3-aminomutase (EC 5.4.3.2) | L-lysine <-> (3S)-3,6-Diaminohexanoate | cytosol | 5.4.3.2 | APPSER4_RS03290 | -
Lysine racemase | L-lysine <-> D-lysine | cytosol | - | APPSER4_RS04415 | -
D-2,6-Diaminohexanoic acid 5,6-aminomutase | D-lysine <-> 2,5-Diaminohexanoate | cytosol | - | hemL | -
4-hydroxy-tetrahydrodipicolinate synthase | L-Aspartate 4-semialdehyde + Pyruvate <-> 4-hydroxy-tetrahydrodipicolinate + H2O + H+ | cytosol | - | 754255.3.921.peg | -
4-hydroxy-tetrahydrodipicolinate reductase | 4-hydroxy-tetrahydrodipicolinate + H+ + NADH <-> H2O + NAD+ + 2,3,4,5-Tetrahydrodipicolinate | cytosol | - | 754255.3.687.peg | -
tetrahydrodipicolinate succinylase | H2O + Succinyl-CoA + 2,3,4,5-Tetrahydrodipicolinate -> CoA + N-Succinyl-2-L-amino-6-oxoheptanedioate | cytosol | 2.3.1.117 | 754255.3.1884.peg | -
succinyldiaminopimelate transaminase | 2-Oxoglutarate + N-Succinyl-LL-2,6-diaminoheptanedioate <-> L-glutamate + N-Succinyl-2-L-amino-6-oxoheptanedioate | cytosol | 2.6.1.17 | 754255.3.265_8.peg | -
N-acetyl-L,L-diaminopimelate deacetylase | H2O + N6-Acetyl-LL-2,6-diaminoheptanedioate <-> LL-2,6-Diaminoheptanedioate + Acetate | cytosol | 3.5.1.47 | 754255.3.1567_17.peg | -
diaminopimelate epimerase | LL-2,6-Diaminoheptanedioate <-> meso-2,6-Diaminoheptanedioate | cytosol | 5.1.1.7 | WP_005605449.1 or APPSER4_RS07690 | -
diaminopimelate decarboxylase | meso-2,6-Diaminoheptanedioate + H+ -> CO2 + L-lysine | cytosol | 4.1.1.20 | 754255.3.227_22.peg | -
HMR 6975 | S-Adenosyl-L-methionine + Peptidyl-L-lysine -> Protein N6-Methyl-L-Lysine + S-Adenosyl-L-homocysteine | cytosol | 2.1.1.43 | APPSER4_RS01505 | -
S-Adenosyl-L-Methionine:Cytochrome-C-L-Lysine N6-Methyltransferase | Protein N6-Methyl-L-Lysine + S-Adenosyl-L-methionine -> Protein N6,N6-dimethyl-L-lysine + S-Adenosyl-L-homocysteine | cytosol | 2.1.1.43 | APPSER4_RS01505 | -
succinyl-diaminopimelate desuccinylase | H2O + N-Succinyl-LL-2,6-diaminoheptanedioate -> LL-2,6-Diaminoheptanedioate + Succinate | cytosol | 3.5.1.18 | 754255.3.1898.peg | -

Genes: 754255.3.687.peg, 754255.3.921.peg, APPSER4_RS06070, APPSER4_RS00105, DRF63_RS06660, WP_005603169.1, APPSER4_RS00885, WP_005603373.1, hemL, 754255.3.1567_17.peg, 754255.3.227_22.peg, WP_005605449.1, APPSER4_RS07690, APPSER4_RS01505, APPSER4_RS03290, APPSER4_RS04415, 754255.3.1898.peg, 754255.3.265_8.peg, 754255.3.1884.peg